Tetrahydrobiopterin metabolism in Streptococcus agalactiae CCUG 37740
Subsystem of AGORA2 Streptococcus agalactiae CCUG 37740, a genome-scale metabolic model of Streptococcus agalactiae CCUG 37740, version 2.01. It holds 4 reactions and 4 genes.

1. GTP Cyclohydrolase I (GTPCI), EC 3.5.4.16
   GTP + H2O → 7,8-dihydroneopterin 3-triphosphate(4-) + Formate + H+  (cytosol)
   Genes: 1105260.3.674_1.peg

2. Tetrahydrobiopterin-4A-Carbinolamine Dehydratase (THBPT4ACAMDASE)
   4a-hydroxytetrahydrobiopterin → 6,7-dihydrobiopterin + H2O  (cytosol)
   Genes: WP_000403414.1

3. 6, 7-Dihydropteridine Reductase (DHPR), EC 1.5.1.34
   6,7-dihydrobiopterin + H+ + NADH → NAD+ + 5,6,7,8-tetrahydrobiopterin  (cytosol)
   Genes: SAG0063_RS113160 or SAG0063_RS119020

4. NADPH:6, 7-Dihydropteridine Oxidoreductase Ec:1.5.1.34 (r0398)
   6,7-dihydrobiopterin + H+ + NADPH → NADP+ + 5,6,7,8-tetrahydrobiopterin  (cytosol)
   Genes: SAG0063_RS113160 or SAG0063_RS119020